Histidine metabolism in Prochlorococcus marinus subsp. pastoris str. CCMP1986
Subsystem of Model Exported from COBRA Toolbox (segrelab/Prochlorococcus_Model), a genome-scale metabolic model of Prochlorococcus marinus subsp. pastoris str. CCMP1986. It holds 9 reactions and 10 genes.

reaction | equation | compartment | EC | gene rule | PMID
1-(5-phospho-D-ribosyl)-ATP:diphosphate phospho-alpha-D-ribosyl-transferase | ATP + 5-Phospho-alpha-D-ribose 1-diphosphate => Diphosphate + 1-(5-Phospho-D-ribosyl)-ATP | cytoplasm | - | COBRAProtein216 and COBRAProtein327 | -
Phosphoribosyl-ATP pyrophosphohydrolase | H2O + 1-(5-Phospho-D-ribosyl)-ATP => Diphosphate + Phosphoribosyl-AMP | cytoplasm | - | COBRAProtein222 | -
1-(5-phospho-D-ribosyl)-AMP 1,6-hydrolase | H2O + Phosphoribosyl-AMP => 5-(5-Phospho-D-ribosylaminoformimino)-1-(5-phosphoribosyl)-imidazole-4-carboxamide | cytoplasm | - | COBRAProtein222 | -
N-(5-phospho-D-ribosylformimino)-5-amino-1- | 5-(5-Phospho-D-ribosylaminoformimino)-1-(5-phosphoribosyl)-imidazole-4-carboxamide <=> N-(5-Phospho-D-1-ribulosylformimino)-5-amino-1-(5-phospho-D-ribosyl)-4-imidazolecarboxamide | cytoplasm | - | COBRAProtein296 | -
Imidazole glycerol phosphate synthase | L-Glutamine + N-(5-Phospho-D-1-ribulosylformimino)-5-amino-1-(5-phospho-D-ribosyl)-4-imidazolecarboxamide <=> L-Glutamate + D-erythro-1-(Imidazol-4-yl)glycerol 3-phosphate + 1-(5-Phosphoribosyl)-5-amino-4-imidazolecarboxamide | cytoplasm | - | COBRAProtein165 and COBRAProtein369 | -
D-erythro-1-(Imidazol-4-yl)glycerol 3-phosphate hydro-lyase | D-erythro-1-(Imidazol-4-yl)glycerol 3-phosphate => H2O + 3-(Imidazol-4-yl)-2-oxopropyl phosphate | cytoplasm | - | COBRAProtein114 | -
5-Amino-2-oxopentanoate:2-oxoglutarate aminotransferase | 2-Oxoglutarate + L-Histidinol phosphate <=> L-Glutamate + 3-(Imidazol-4-yl)-2-oxopropyl phosphate | cytoplasm | - | COBRAProtein73 and COBRAProtein80 | -
L-Histidinol-phosphate phosphohydrolase | H2O + L-Histidinol phosphate => Orthophosphate + L-Histidinol | cytoplasm | - | - | -
L-histidinol:NAD+ oxidoreductase | H2O + 2 NAD+ + L-Histidinol => 2 NADH + 2 H+ + L-Histidine | cytoplasm | - | COBRAProtein491 and COBRAProtein222 and COBRAProtein222 | -

Genes: COBRAProtein216, COBRAProtein327, COBRAProtein491, COBRAProtein222, COBRAProtein73, COBRAProtein80, COBRAProtein114, COBRAProtein165, COBRAProtein369, COBRAProtein296